One subsystem of fumarateanerobicNO3 (SBRG/MetPath), a genome-scale metabolic model of Escherichia coli str. K-12 substr. MG1655: 23 reactions and 24 genes.

1. 3-deoxy-D-arabino-heptulosonate 7-phosphate synthetase, EC 2.5.1.54
   D-Erythrose 4-phosphate + H2O + Phosphoenolpyruvate => 2-Dehydro-3-deoxy-D-arabino-heptonate 7-phosphate + Phosphate  (cytosol)
   Genes: aroF [b2601] or aroG [b0754] or aroH [b1704]

2. 3-dehydroquinate synthase, EC 4.2.3.4
   2-Dehydro-3-deoxy-D-arabino-heptonate 7-phosphate => 3-Dehydroquinate + Phosphate  (cytosol)
   Genes: aroB [b3389]

3. 3-dehydroquinate dehydratase, irreversible, EC 4.2.1.10
   3-Dehydroquinate => 3-Dehydroshikimate + H2O  (cytosol)
   Genes: aroD [b1693]

4. Shikimate dehydrogenase, EC 1.1.1.25, 1.1.1.282
   3-Dehydroshikimate + H+ + Nicotinamide adenine dinucleotide phosphate - reduced <=> Nicotinamide adenine dinucleotide phosphate + Shikimate  (cytosol)
   Genes: ydiB [b1692] or aroE [b3281]

5. Shikimate kinase, EC 2.7.1.71
   ATP + Shikimate => ADP + H+ + Shikimate 5-phosphate  (cytosol)
   Genes: aroK [b3390] or aroL [b0388]

6. 3-phosphoshikimate 1-carboxyvinyltransferase, EC 2.5.1.19
   Phosphoenolpyruvate + Shikimate 5-phosphate <=> 5-O-(1-Carboxyvinyl)-3-phosphoshikimate + Phosphate  (cytosol)
   Genes: aroA [b0908]

7. Chorismate synthase, EC 4.2.3.5
   5-O-(1-Carboxyvinyl)-3-phosphoshikimate => Chorismate + Phosphate  (cytosol)
   Genes: aroC [b2329]

8. Anthranilate synthase, EC 4.1.3.27
   Chorismate + L-Glutamine => Anthranilate + L-Glutamate + H+ + Pyruvate  (cytosol)
   Genes: trpD [b1263] and trpE [b1264]

9. Acetyl-CoA:anthranilate acetyltransferase
   Acetyl-CoA + Anthranilate => N-Acetylanthranilate + Coenzyme A  (cytosol)
   Genes: nhoA [b1463]

10. Anthranilate phosphoribosyltransferase, EC 2.4.2.18
   Anthranilate + 5-Phospho-alpha-D-ribose 1-diphosphate => Diphosphate + N-(5-Phospho-D-ribosyl)anthranilate  (cytosol)
   Genes: trpD [b1263]

11. Phosphoribosylanthranilate isomerase (irreversible), EC 5.3.1.24
   N-(5-Phospho-D-ribosyl)anthranilate => 1-(2-Carboxyphenylamino)-1-deoxy-D-ribulose 5-phosphate  (cytosol)
   Genes: trpC [b1262]

12. Indole-3-glycerol-phosphate synthase, EC 4.1.1.48
   1-(2-Carboxyphenylamino)-1-deoxy-D-ribulose 5-phosphate + H+ => C'-(3-Indolyl)-glycerol 3-phosphate + CO2 + H2O  (cytosol)
   Genes: trpC [b1262]

13. Tryptophan synthase (indoleglycerol phosphate), EC 4.2.1.20
   C'-(3-Indolyl)-glycerol 3-phosphate + L-Serine => Glyceraldehyde 3-phosphate + H2O + L-Tryptophan  (cytosol)
   Genes: trpA [b1260] and trpB [b1261]

14. Tryptophanase (L-tryptophan), EC 4.1.99.1
   H2O + L-Tryptophan <=> Indole + Ammonium + Pyruvate  (cytosol)
   Genes: tnaA [b3708]

15. Tryptophan synthase (indole), EC 4.2.1.122, 4.2.1.20
   Indole + L-Serine => H2O + L-Tryptophan  (cytosol)
   Genes: trpA [b1260] and trpB [b1261]

16. Tryptophan synthase (indoleglycerol phosphate), EC 4.1.2.8, 4.2.1.20
   C'-(3-Indolyl)-glycerol 3-phosphate => Glyceraldehyde 3-phosphate + Indole  (cytosol)
   Genes: trpA [b1260] and trpB [b1261]

17. Phenylalanine transaminase, EC 2.6.1.1, 2.6.1.5, 2.6.1.57
   2-Oxoglutarate + L-Phenylalanine <=> L-Glutamate + Phenylpyruvate  (cytosol)
   Genes: tyrB [b4054] or aspC [b0928] or ilvE [b3770]

18. Tyrosine transaminase, EC 2.6.1.1, 2.6.1.5, 2.6.1.57
   2-Oxoglutarate + L-Tyrosine <=> 3-(4-Hydroxyphenyl)pyruvate + L-Glutamate  (cytosol)
   Genes: tyrB [b4054] or aspC [b0928]

19. Chorismate mutase, EC 5.4.99.5
   Chorismate => Prephenate  (cytosol)
   Genes: pheA [b2599] or tyrA [b2600]

20. Prephenate dehydrogenase, EC 1.3.1.12
   Nicotinamide adenine dinucleotide + Prephenate => 3-(4-Hydroxyphenyl)pyruvate + CO2 + Nicotinamide adenine dinucleotide - reduced  (cytosol)
   Genes: tyrA [b2600]

21. Prephenate dehydratase, EC 4.2.1.51, 4.2.1.91
   H+ + Prephenate => CO2 + H2O + Phenylpyruvate  (cytosol)
   Genes: pheA [b2599]

22. Quinate dehydrogenase, EC 1.1.1.24, 1.1.1.282
   Nicotinamide adenine dinucleotide + Quinate <=> 3-Dehydroquinate + 2 H+ + Nicotinamide adenine dinucleotide - reduced  (cytosol)
   Genes: ydiB [b1692]

23. Phospho-L-tyrosine phosphatase (periplasmic)
   H2O + Phosphotyrosine => Phosphate + L-Tyrosine  (periplasm)
   Genes: aphA [b4055]

Subsystem: Tyrosine, Tryptophan, and Phenylalanine Metabolism